One subsystem of YT_bin_29_pep (JianfengLiu1/Biohydrogen_GEMs_iMeta), a genome-scale metabolic model of an organism or community that the file does not name: 7 reactions and 5 genes.
The model file names no subsystems; reactions are grouped by the subsystem or pathway that their identifiers have in BiGG, VMH, KEGG or MetaCyc, so a group may be only a fragment of its pathway.

- Acetaldehyde + Acetyl-CoA + H+ + Nicotinamide adenine dinucleotide - reduced <-> S-acetoin + Coenzyme A + Nicotinamide adenine dinucleotide in the cytosol. AAAN, encoded by YT_bin_29_GM001342 and YT_bin_29_GM001343.
- Acetoacetyl-CoA + H+ + Nicotinamide adenine dinucleotide phosphate - reduced <-> (S)-3-Hydroxybutanoyl-CoA + Nicotinamide adenine dinucleotide phosphate in the cytosol. 3-Hydroxybutanoyl-CoA:NADP+ oxidoreductase (EC 1.1.1.157, 1.1.1.35), encoded by YT_bin_29_GM001250.
- CO2 + H2O <-> H+ + Bicarbonate in the cytosol. HCO3 equilibration reaction (EC 4.2.1.1), spontaneous (no gene).
- Crotonoyl-CoA + H+ + Nicotinamide adenine dinucleotide phosphate - reduced -> Butanoyl-CoA + Nicotinamide adenine dinucleotide phosphate in the cytosol. T2ECR, encoded by YT_bin_29_GM001249.
- Diacetyl + Nicotinamide adenine dinucleotide - reduced + H+ -> R Acetoin + Nicotinamide adenine dinucleotide in the cytosol. ACTD_1, encoded by YT_bin_29_GM001684.
- R Acetoin + Nicotinamide adenine dinucleotide phosphate -> Diacetyl + H+ + Nicotinamide adenine dinucleotide phosphate - reduced in the cytosol. Acetoin dehydrogenase, no gene assigned.
- Diacetyl + Nicotinamide adenine dinucleotide - reduced + H+ -> S-acetoin + Nicotinamide adenine dinucleotide in the cytosol. SAOR, encoded by YT_bin_29_GM001684.

Genes: YT_bin_29_GM001342, YT_bin_29_GM001343, YT_bin_29_GM001684, YT_bin_29_GM001250, YT_bin_29_GM001249

Subsystem: Butanoate metabolism